Propanoate metabolism in Clostridium sp. AT4
Subsystem of 1720194.0 (lanl/friendlyNets), a genome-scale metabolic model of Clostridium sp. AT4. It holds 7 reactions and 15 genes.
The model file names no subsystems; reactions are grouped by the subsystem or pathway that their identifiers have in BiGG, VMH, KEGG or MetaCyc, so a group may be only a fragment of its pathway.

reaction | equation | compartment | EC | gene rule | PMID
(S)-methylmalonyl-CoA carboxy-lyase (propanoyl-CoA-forming) | H+ + D-methylmalonyl-CoA → CO2 + Propionyl-CoA | cytosol | 4.1.1.41, 4.1.1.94, 7.2.4.3 | WP_066544627.1 or WP_066544625.1 or WP_066544631.1 | -
propanoyl-CoA:formate C-propanoyltransferase | CoA + 2-Oxobutyrate ⇌ Formate + Propionyl-CoA | cytosol | 2.3.1.-, 2.3.1.54 | WP_066543199.1 or WP_066543194.1 | -
propanoyl-CoA:phosphate propanoyltransferase | Phosphate + Propionyl-CoA ⇌ Propionyl phosphate + CoA | cytosol | 2.3.1.-, 2.3.1.222, 2.3.1.8 | WP_066548652.1 | -
glycerone-phosphate phosphate-lyase (methylglyoxal-forming) | Glycerone-phosphate → 2-Oxopropanal + Phosphate | cytosol | 4.2.3.3 | WP_066548492.1 or WP_066544843.1 | -
aldose reductase (methylglyoxal) | NADPH + H+ + 2-Oxopropanal ⇌ Acetol + NADP | cytosol | 1.1.1.- | WP_066544562.1 or WP_066543130.1 | -
Propane-1,2-diol:NAD+ oxidoreductase | 1,2-Propanediol + NAD ⇌ NADH + H+ + L-Lactaldehyde | cytosol | 1.1.1.77 | WP_066543707.1 | -
Propane-1,3-diol:NAD+ 1-oxidoreductase | Propanal + NADH + H+ ⇌ Optal + NAD | cytosol | 1.1.1.1, 1.1.1.202 | WP_066546978.1 or WP_066543556.1 or WP_081422964.1 or WP_066543065.1 | -